# Cardiolipin Biosynthesis CL(20:5(5Z,8Z,11Z,14Z,17Z)/18:0/14:0/14:0) (SMP0238706)

Organism: Homo sapiens
Category: Metabolite Pathway / Metabolic

## Description
Cardiolipin (CL) is an important component of the inner mitochondrial membrane where it constitutes about 20% of the total lipid composition. It is essential for the optimal function of numerous enzymes that are involved in mitochondrial energy metabolism (Wikipedia). Cardiolipin biosynthesis occurs mainly in the mitochondria, but there also exists an alternative synthesis route for CDP-diacylglycerol that takes place in the endoplasmic reticulum. This second route may supplement this pathway. All membrane-localized enzymes are coloured dark green in the image. First, dihydroxyacetone phosphate (or glycerone phosphate) from glycolysis is used by the cytosolic enzyme glycerol-3-phosphate dehydrogenase [NAD(+)] to synthesize sn-glycerol 3-phosphate. Second, the mitochondrial outer membrane enzyme glycerol-3-phosphate acyltransferase esterifies an acyl-group to the sn-1 position of sn-glycerol 3-phosphate to form 1-acyl-sn-glycerol 3-phosphate (lysophosphatidic acid or LPA). Third, the enzyme 1-acyl-sn-glycerol-3-phosphate acyltransferase converts LPA into phosphatidic acid (PA or 1,2-diacyl-sn-glycerol 3-phosphate) by esterifying an acyl-group to the sn-2 position of the glycerol backbone. PA is then transferred to the inner mitochondrial membrane to continue cardiolipin synthesis. Fourth, magnesium-dependent phosphatidate cytidylyltransferase catalyzes the conversion of PA into CDP-diacylglycerol. Fifth, CDP-diacylglycerol--glycerol-3-phosphate 3-phosphatidyltransferase synthesizes phosphatidylglycerophosphate (PGP). Sixth, phosphatidylglycerophosphatase and protein-tyrosine phosphatase dephosphorylates PGP to form phosphatidylglycerol (PG). Last, cardiolipin synthase catalyzes the synthesis of cardiolipin by transferring a phosphatidyl group from a second CDP-diacylglycerol to PG. It requires a divalent metal cation cofactor.

## Reactions among these elements
1. Dihydroxyacetone phosphate + NADH => Glycerol 3-phosphate + NAD; enzyme: Glycerol-3-phosphate dehydrogenase [NAD(+)], cytoplasmic (GPD1)
2. Eicosapentaenoyl-CoA + Glycerol 3-phosphate => Coenzyme A + LysoPA(20:5(5Z,8Z,11Z,14Z,17Z)/0:0); enzyme: Glycerol-3-phosphate acyltransferase (GPAM)

## Proteins
Glycerol-3-phosphate dehydrogenase [NAD(+)], cytoplasmic (GPD1, P21695); 1-Acyl-sn-glycerol-3-phosphate acyltransferase epsilon (AGPAT5, Q9NUQ2); Phosphatidate cytidylyltransferase 2 (CDS2, O95674); CDP-diacylglycerol--glycerol-3-phosphate 3-phosphatidyltransferase, mitochondrial (PGS1, Q32NB8); Phosphatidylglycerophosphatase and protein-tyrosine phosphatase 1 (PTPMT1, Q8WUK0); Cardiolipin synthase (CRLS1, Q9UJA2); Glycerol-3-phosphate acyltransferase

## Genes in the diagram
GPAM

## Metabolites
CDP-DG(14:0/14:0); Coenzyme A; Cytidine monophosphate; Cytidine triphosphate; Dihydroxyacetone phosphate; Eicosapentaenoyl-CoA; Glycerol 3-phosphate; Hydrogen Ion; LysoPA(20:5(5Z,8Z,11Z,14Z,17Z)/0:0); NAD; NADH; PA(20:5(5Z,8Z,11Z,14Z,17Z)/18:0); PG(16:0/16:0); Phosphate; Pyrophosphate; Stearoyl-CoA; Water

## References
PMID 16678169, PMID 21173190, PMID 22409430, PMID 16460752, PMID 24549054, PMID 7772607, PMID 14702039, PMID 17974005